Biosynthesis of vancomycin group antibiotics - Rhodococcus sp. RCBS9
KEGG pathway rhrc01055
Organism: Rhodococcus sp. RCBS9 (Prokaryotes > Bacteria > Actinomycetota > Rhodococcus)
Derived from the reference map by orthology, which does not show that the pathway is active here.
Only part of this genome's gene assignments is listed here.
Class: Metabolism > Metabolism of terpenoids and polyketides

Reactions:
* dTDP-glucose => dTDP-4-oxo-6-deoxy-D-glucose. dTDP-glucose <=> dTDP-4-oxo-6-deoxy-D-glucose + H2O (R06513, EC 4.2.1.46). Catalysed by dTDP-glucose 4,6-dehydratase: rfbB (P0M12_13380).
